Organism: Mus musculus
Category: Metabolic

Description:
A triglyceride (TG, triacylglycerol, TAG, or triacylglyceride) is an ester derived from glycerol and three fatty acids. Triglycerides are the main constituents of body fat in humans and other animals, as well as vegetable fat. They are also present in the blood to enable the bidirectional transference of adipose fat and blood glucose from the liver, and are a major component of human skin oils (Wikipedia). De novo biosynthesis of triglycerides is also known as the phosphatidic acid pathway, and it is mainly associated with the liver and adipose tissue. All membrane-localized enzymes are coloured dark green in the image. First, dihydroxyacetone phosphate (or glycerone phosphate) from glycolysis is used by the cytosolic enzyme glycerol-3-phosphate dehydrogenase [NAD(+)] to synthesize sn-glycerol 3-phosphate. Second, the mitochondrial outer membrane enzyme glycerol-3-phosphate acyltransferase esterifies an acyl-group to the sn-1 position of sn-glycerol 3-phosphate to form 1-acyl-sn-glycerol 3-phosphate (lysophosphatidic acid or LPA). The next three steps are localized to the endoplasmic reticulum membrane. The enzyme 1-acyl-sn-glycerol-3-phosphate acyltransferase converts LPA into phosphatidic acid (1,2-diacyl-sn-glycerol 3-phosphate) by esterifying an acyl-group to the sn-2 position of the glycerol backbone. Next, magnesium-dependent phosphatidate phosphatase catalyzes the conversion of phosphatidic acid into diacylglycerol. Last, the enzyme diacylglycerol O-acyltransferase synthesizes triacylglycerol from diacylglycerol and a fatty acyl-CoA.

Proteins:
Diacylglycerol O-acyltransferase 1 (Dgat1, Q9Z2A7); Glycerol-3-phosphate acyltransferase 1, mitochondrial (Gpam, Q61586); Phosphatidate phosphatase LPIN1 (Lpin1, Q91ZP3); 1-acyl-sn-glycerol-3-phosphate acyltransferase beta (Agpat2, Q8K3K7); Glycerol-3-phosphate dehydrogenase [NAD(+)], cytoplasmic (Gpd1, P13707)

Metabolites:
Anteisoheneicosanoyl-CoA; Coenzyme A; DG(21:0/18:0/0:0); Dihydroxyacetone phosphate; Glycerol 3-phosphate; Heneicosanoyl-CoA; Hydrogen Ion; LPA(21:0/0:0); NAD; NADH; PA(21:0/18:0); Phosphate; Stearoyl-CoA; TG(21:0/18:0/a-21:0); Water

Reactions and transport:
1. NADH + Dihydroxyacetone phosphate + Hydrogen Ion => NAD + Glycerol 3-phosphate; enzyme: Glycerol-3-phosphate dehydrogenase [NAD(+)], cytoplasmic (Gpd1)
2. Heneicosanoyl-CoA + Glycerol 3-phosphate => Coenzyme A + LPA(21:0/0:0); enzyme: Glycerol-3-phosphate acyltransferase 1, mitochondrial (Gpam)
3. Transport: LPA(21:0/0:0) [Mitochondrial Outer Membrane] => LPA(21:0/0:0) [Endoplasmic Reticulum Membrane]
4. Stearoyl-CoA + LPA(21:0/0:0) => Coenzyme A + PA(21:0/18:0); enzyme: 1-acyl-sn-glycerol-3-phosphate acyltransferase beta (Agpat2)
5. Water + PA(21:0/18:0) => DG(21:0/18:0/0:0) + Phosphate; enzyme: Phosphatidate phosphatase LPIN1 (Lpin1)
6. Anteisoheneicosanoyl-CoA + DG(21:0/18:0/0:0) => Coenzyme A + TG(21:0/18:0/a-21:0); enzyme: Diacylglycerol O-acyltransferase 1 (Dgat1)

Linked pathways:
Glycolysis via Dihydroxyacetone phosphate

Pathway: De Novo Triacylglycerol Biosynthesis TG(21:0/18:0/a-21:0) (SMP0102230, PW103270)